Riboflavin metabolism in Borreliella burgdorferi
Subsystem of 139.96 (emmamglass/Bacterial_Pathogens_GENRE_Database), a genome-scale metabolic model of Borreliella burgdorferi. It holds 4 reactions and 3 genes.
The model file names no subsystems; reactions are grouped by the subsystem or pathway that their identifiers have in BiGG, VMH, KEGG or MetaCyc, so a group may be only a fragment of its pathway.
Gene identifiers with a prefix, such as sbr:SY1_23010, appear to be sequence matches in KEGG and can belong to other species.

1. ATP:riboflavin 5'-phosphotransferase, EC 2.7.1.26
   Riboflavin + ATP <-> FMN + ADP  (cytosol)
   Genes: sbr:SY1_23010

2. ATP:FMN adenylyltransferase, EC 2.7.7.2
   ATP + FMN -> FAD + PPi  (cytosol)
   Genes: sbr:SY1_23010

3. 5-amino-6-(5-phosphoribitylamino)uracil phosphatase, EC 3.1.3.-, 3.1.3.104
   5-Amino-6--5-phosphoribitylaminouracil + H2O -> 4--1-D-Ribitylamino-5-aminouracil + Phosphate  (cytosol)
   Genes: hmn:HM131_02740 or fnf:BSQ88_05155

4. FAD nucleotidohydrolase, EC 3.6.1.18, 3.6.1.9
   FAD + H2O -> FMN + AMP + 2 H+  (cytosol)

Genes: sbr:SY1_23010, hmn:HM131_02740, fnf:BSQ88_05155